One subsystem of 1262993.0 (lanl/friendlyNets), a genome-scale metabolic model of Firmicutes bacterium CAG:791: 5 reactions and 2 genes.
The model file names no subsystems; reactions are grouped by the subsystem or pathway that their identifiers have in BiGG, VMH, KEGG or MetaCyc, so a group may be only a fragment of its pathway.

reaction | equation | compartment | EC | gene rule | PMID
sn-Glycero-3-phosphocholine glycerophosphohydrolase | Glycerophosphocholine + H2O → Choline + H+ + Glycerol-3-phosphate | cytosol | 3.1.4.2, 3.1.4.46 | CCX67081.1 | -
sn-Glycerol-3-phosphate:NADP+ 2-oxidoreductase | NADP + Glycerol-3-phosphate ⇌ Glycerone-phosphate + NADPH + H+ | cytosol | 1.1.1.94 | CCX65658.1 | -
sn-Glycerol-3-phosphate:NAD+ 2-oxidoreductase | NAD + Glycerol-3-phosphate ⇌ NADH + H+ + Glycerone-phosphate | cytosol | 1.1.1.8, 1.1.1.94 | CCX65658.1 | -
CDPglycerol phosphoglycerohydrolase | CMP + 2 H+ + Glycerol-3-phosphate → H2O + CDPglycerol | cytosol | 3.6.1.16 | - | -
sn-Glycero-3-phosphoethanolamine glycerophosphohydrolase | H2O + Glycerophosphoethanolamine → Aminoethanol + H+ + Glycerol-3-phosphate | cytosol | 3.1.4.2, 3.1.4.46 | CCX67081.1 | -

Subsystem: Glycerophospholipid metabolism